# Fructose Metabolism (SMP0421848)

Organism: Vibrio parahaemolyticus RIMD 2210633
Category: Metabolite Pathway / Metabolic
Propagated by homology from SMP0000930

## Summary
Fructose metabolism begins with the transport of Beta-D-fructofuranose through a fructose PTS permease, resulting in a Beta-D-fructofuranose 1-phosphate. This compound is phosphorylated by an ATP driven 1-phosphofructokinase resulting in a fructose 1,6-biphosphate. This compound can either react with a fructose bisphosphate aldolase class 1 resulting in D-glyceraldehyde 3-phosphate and a dihydroxyacetone phosphate or through a fructose biphosphate aldolase class 2 resulting in a D-glyceraldehyde 3-phosphate. This compound can then either react in a reversible triosephosphate isomerase resulting in a dihydroxyacetone phosphate or react with a phosphate through a NAD dependent Glyceraldehyde 3-phosphate dehydrogenase resulting in a glyceric acid 1,3-biphosphate. This compound is desphosphorylated by a phosphoglycerate kinase resulting in a 3-phosphoglyceric acid.This compound in turn can either react with a 2,3-bisphosphoglycerate-independent phosphoglycerate mutase or a 2,3-bisphosphoglycerate-independent phosphoglycerate mutase resulting in a 2-phospho-D-glyceric acid. This compound interacts with an enolase resulting in a phosphoenolpyruvic acid and water. Phosphoenolpyruvic acid can react either through a AMP driven phosphoenoylpyruvate synthase or a ADP driven pyruvate kinase protein complex resulting in a pyruvic acid. Pyruvic acid reacts with CoA through a NAD driven pyruvate dehydrogenase complex resulting in a carbon dioxide and a Acetyl-CoA which gets incorporated into the TCA cycle pathway.